AGORA 1.03 Dyadobacter beijingensis DSM 21582: Butanoate metabolism
Organism: Dyadobacter beijingensis DSM 21582
9 reactions and 12 genes.

reaction | equation | compartment | EC | gene rule | PMID
ACLDC: acetolactate decarboxylase | (S)-2-Acetolactate + H+ -> (R)-Acetoin + CO2 | cytosol | 4.1.1.5 | g.29596.CDS.1566 | -
ACOAD2: acyl-CoA dehydrogenase (hexanoyl-CoA) | H+ + trans-Hex-2-enoyl-CoA + NADH <-> Hexanoyl-CoA (n-C6:0CoA) + NAD+ | cytosol | 1.3.1.44 | g.29596.CDS.4309 or g.29596.CDS.487 or g.29596.CDS.6168 | -
BDH: (R)-3-Hydroxybutanoate:NAD+ oxidoreductase | (R)-3-hydroxybutyrate + NAD+ <-> acetoacetate + H+ + NADH | cytosol | 1.1.1.30 | g.29596.CDS.4820 or g.29596.CDS.2217 | -
GLUTCOADH2: glutaryl-CoA dehydrogenase | FAD + glutaryl-CoA(5-) + H+ -> crotonoyl-CoA(4-) + CO2 + FADH2 | cytosol | - | g.29596.CDS.4941 or g.29596.CDS.275 | -
ACOAD1: acyl-CoA dehydrogenase (butanoyl-CoA) | crotonoyl-CoA(4-) + H+ + NADH <-> Butanoyl-CoA + NAD+ | cytosol | 1.3.1.44, 1.3.1.9, 1.3.99.2 | g.29596.CDS.6168 or g.29596.CDS.487 or g.29596.CDS.4309 | -
HMGL: Hydroxymethylglutaryl-CoA lyase | Hydroxymethylglutaryl-CoA -> acetoacetate + Acetyl-CoA | cytosol | 4.1.3.4 | g.29596.CDS.1712 | -
PHPB2i: acetoacetyl-CoA reductase reversible | Acetoacetyl-CoA + H+ + NADPH -> (S)-3-hydroxybutanoyl-CoA(4-) + NADP+ | cytosol | - | (g.29596.CDS.505 or g.29596.CDS.4471) or (g.29596.CDS.505 or g.29596.CDS.4471) | -
SSALxr: succinate-semialdehyde dehydrogenase (NAD), reversible | H2O + NAD+ + Succinic semialdehyde <-> 2 H+ + NADH + Succinate | cytosol | - | g.29596.CDS.5416 | -
SSALyr: succinate-semialdehyde dehydrogenase (NADP), reversible | H2O + NADP+ + Succinic semialdehyde <-> 2 H+ + NADPH + Succinate | cytosol | - | g.29596.CDS.5416 | -